One subsystem of EMBL GEMs Nitrosospira multiformis Nl1, a genome-scale metabolic model of Nitrosospira multiformis Nl1: 17 reactions and 13 genes.
The model file names no subsystems; reactions are grouped by the subsystem or pathway that their identifiers have in BiGG, VMH, KEGG or MetaCyc, so a group may be only a fragment of its pathway.

1. 3-hydroxyisobutyryl-CoA hydrolase, EC 3.1.2.4
   H2O + (S)-3-Hydroxyisobutyryl-CoA -> CoA + H+ + 3-Hydroxy-2-methylpropanoate  (cytosol)

2. Acetolactate synthase, EC 2.2.1.6
   H+ + 2 Pyruvate -> (S)-2-Acetolactate + CO2  (cytosol)
   Genes: WP_074631028.1 and WP_074631029.1

3. Ketol-acid reductoisomerase (2,3-dihydroxy-3-methylbutanoate), EC 1.1.1.86
   (R)-2,3-Dihydroxy-3-methylbutanoate + NADP+ <-> (S)-2-Acetolactate + H+ + NADPH  (cytosol)
   Genes: WP_074631027.1

4. Acyl CoA dehydrogenase  isobutyryl CoA, EC 1.3.99.2
   O2 + 2 Isobutyryl-CoA -> 2 H2O + 2 2-Methylprop-2-enoyl-CoA  (cytosol)
   Genes: WP_074630448.1

5. Dihydroxy-acid dehydratase (2,3-dihydroxy-3-methylbutanoate), EC 4.2.1.9
   (R)-2,3-Dihydroxy-3-methylbutanoate -> 3-Methyl-2-oxobutanoate + H2O  (cytosol)
   Genes: WP_074630901.1 or WP_074631479.1

6. 2-isopropylmalate synthase, EC 2.3.3.13
   3-Methyl-2-oxobutanoate + Acetyl-CoA + H2O -> 3-Carboxy-3-hydroxy-4-methylpentanoate + CoA + H+  (cytosol)
   Genes: WP_074630333.1 or WP_074631015.1

7. 2-isopropylmalate hydratase, EC 4.2.1.33
   2-Isopropylmaleate + H2O <-> 3-Carboxy-3-hydroxy-4-methylpentanoate  (cytosol)
   Genes: WP_074633317.1 and WP_074633323.1

8. Valine transaminase, EC 2.6.1.6
   2-Oxoglutarate + L-Valine <-> 3-Methyl-2-oxobutanoate + L-Glutamate  (cytosol)
   Genes: WP_074631653.1

9. Isoleucine transaminase, EC 2.6.1.42
   2-Oxoglutarate + L-Isoleucine <-> (S)-3-Methyl-2-oxopentanoate + L-Glutamate  (cytosol)
   Genes: WP_074631653.1

10. Leucine transaminase (irreversible), EC 2.6.1.67
   4-Methyl-2-oxopentanoate + L-Glutamate -> 2-Oxoglutarate + L-Leucine  (cytosol)
   Genes: WP_074631653.1

11. 3-isopropylmalate dehydrogenase, EC 1.1.1.85
   3-Carboxy-2-hydroxy-4-methylpentanoate + NAD+ -> 3-Carboxy-4-methyl-2-oxopentanoate + H+ + NADH  (cytosol)
   Genes: WP_074633314.1

12. 2-Oxo-4-methyl-3-carboxypentanoate decarboxylation, EC 1.1.1.85
   3-Carboxy-4-methyl-2-oxopentanoate + H+ -> 4-Methyl-2-oxopentanoate + CO2  (cytosol)
   Genes: none (spontaneous)

13. 3-isopropylmalate dehydratase, EC 4.2.1.33
   3-Carboxy-2-hydroxy-4-methylpentanoate <-> 2-Isopropylmaleate + H2O  (cytosol)
   Genes: WP_074633317.1 and WP_074633323.1

14. L-threonine deaminase, EC 4.3.1.19
   L-Threonine -> 2-Oxobutanoate + Ammonium  (cytosol)
   Genes: WP_074631002.1

15. 2-aceto-2-hydroxybutanoate synthase, EC 2.2.1.6
   2-Oxobutanoate + H+ + Pyruvate -> (S)-2-Aceto-2-hydroxybutanoate + CO2  (cytosol)
   Genes: WP_074631028.1 and WP_074631029.1

16. Ketol-acid reductoisomerase (2-Acetolactate), EC 1.1.1.86
   (S)-2-Aceto-2-hydroxybutanoate + H+ + NADPH <-> (R)-2,3-Dihydroxy-3-methylpentanoate + NADP+  (cytosol)
   Genes: WP_074631027.1

17. Dihydroxy-acid dehydratase (2,3-dihydroxy-3-methylpentanoate), EC 4.2.1.9
   (R)-2,3-Dihydroxy-3-methylpentanoate -> (S)-3-Methyl-2-oxopentanoate + H2O  (cytosol)
   Genes: WP_074630901.1 or WP_074631479.1

Subsystem: Valine, leucine, and isoleucine metabolism